sitosterol degradation to androstenedione in an organism or community that the file does not name
Subsystem of filtered-Reactions.tbl (DriesClose/Validation-PaRMMoSaHN), a genome-scale metabolic model of an organism or community that the file does not name. It holds 22 reactions and 1 gene.

1. Succinyl-CoA:acetyl-CoA C-acyltransferase, EC 2.3.1.9, 2.3.1.16
   CoA + 3-Oxoadipyl-CoA → Acetyl-CoA + Succinyl-CoA  (cytosol)
   Genes: OCPOBL_18985
   KEGG R00829; MetaNetX MNXR94967

2. acetyl-CoA:propanoyl-CoA 2-C-acetyltransferase, EC 2.3.1.9, 2.3.1.16
   Acetyl-CoA + Propionyl-CoA ⇌ CoA + 2-Methylacetoacetyl-CoA  (cytosol)
   Genes: OCPOBL_18985
   KEGG R00927; MetaNetX MNXR95195

3. butanoyl-CoA:acetyl-CoA C-butanoyltransferase, EC 2.3.1.9, 2.3.1.16
   Acetyl-CoA + Butyryl-CoA ⇌ CoA + 3-Oxohexanoyl-CoA  (cytosol)
   Genes: OCPOBL_18985
   KEGG R01177; MetaNetX MNXR95196

4. Octanoyl-CoA:acetyl-CoA C-acyltransferase, EC 2.3.1.9, 2.3.1.16
   Acetyl-CoA + Octanoyl-CoA ⇌ CoA + 3-Oxodecanoyl-CoA  (cytosol)
   Genes: OCPOBL_18985
   KEGG R03778; MetaNetX MNXR95198

5. myristoyl-CoA:acetylCoA C-myristoyltransferase, EC 2.3.1.9, 2.3.1.16
   Acetyl-CoA + Myristoyl-CoA ⇌ CoA + 3-Oxopalmitoyl-CoA  (cytosol)
   Genes: OCPOBL_18985
   KEGG R03991; MetaNetX MNXR95203

6. Decanoyl-CoA:acetyl-CoA C-acyltransferase, EC 2.3.1.9, 2.3.1.16
   Acetyl-CoA + Decanoyl-CoA ⇌ CoA + 3-Oxododecanoyl-CoA  (cytosol)
   Genes: OCPOBL_18985
   KEGG R04742; MetaNetX MNXR95200

7. Hexanoyl-CoA:acetyl-CoA C-acyltransferase, EC 2.3.1.9, 2.3.1.16
   Acetyl-CoA + Hexanoyl-CoA ⇌ CoA + 3-Oxooctanoyl-CoA  (cytosol)
   Genes: OCPOBL_18985
   KEGG R04747; MetaNetX MNXR109092

8. rxn03796, EC 2.3.1.9, 2.3.1.16
   CoA + Benzoyl acetyl-CoA ⇌ H+ + Acetyl-CoA + Benzoyl-CoA  (cytosol)
   Genes: OCPOBL_18985
   KEGG R05506; MetaNetX MNXR109642

9. Acyl-CoA:acetyl-CoA C-acyltransferase, EC 2.3.1.9, 2.3.1.16
   Acetyl-CoA + Acyl-CoA ⇌ CoA + 3-Oxoacyl-CoA  (cytosol)
   Genes: OCPOBL_18985
   KEGG R00391; MetaNetX MNXR100928

10. Lauroyl-CoA:acetyl-CoA C-acyltransferase, EC 2.3.1.9, 2.3.1.16
   Acetyl-CoA + Lauroyl-CoA ⇌ CoA + 3-Oxotetradecanoyl-CoA  (cytosol)
   Genes: OCPOBL_18985
   KEGG R03858; MetaNetX MNXR95201

11. rxn07681, EC 2.3.1.9, 2.3.1.16
   Acetyl-CoA + OPC6-CoA ⇌ CoA + 3-Oxo-OPC8-CoA  (cytosol)
   Genes: OCPOBL_18985
   KEGG R07891; MetaNetX MNXR111474

12. rxn07685, EC 2.3.1.9, 2.3.1.16
   Acetyl-CoA + OPC4-CoA ⇌ CoA + 3-Oxo-OPC6-CoA  (cytosol)
   Genes: OCPOBL_18985
   KEGG R07895; MetaNetX MNXR111478

13. rxn07689, EC 2.3.1.9, 2.3.1.16
   Acetyl-CoA + (+)-7-Isojasmonic acid CoA ⇌ CoA + 3-Oxo-OPC4-CoA  (cytosol)
   Genes: OCPOBL_18985
   KEGG R07899; MetaNetX MNXR111482

14. rxn07727, EC 2.3.1.9, 2.3.1.16
   Acetyl-CoA + (4Z,7Z,10Z,13Z,16Z,19Z)-Docosahexaenoyl-CoA ⇌ CoA + (6Z,9Z,12Z,15Z,18Z,21Z)-3-Oxotetracosahexa-6,9,12,15,18,21-enoyl-CoA  (cytosol)
   Genes: OCPOBL_18985
   KEGG R07937; MetaNetX MNXR111520

15. rxn07743, EC 2.3.1.9, 2.3.1.16
   Acetyl-CoA + (4Z,7Z,10Z,13Z,16Z)-Docosapentaenoyl-CoA ⇌ CoA + (6Z,9Z,12Z,15Z,18Z)-3-Oxotetracosapenta-6,9,12,15,18-enoyl-CoA  (cytosol)
   Genes: OCPOBL_18985
   KEGG R07953; MetaNetX MNXR111536

16. 7-methyl-3-oxo-6-octenoyl-CoA:acetyl-CoA C-acyltransferase, EC 2.3.1.9, 2.3.1.16
   CoA + 7-Methyl-3-oxo-6-octenoyl-CoA ⇌ Acetyl-CoA + 5-Methylhex-4-enoyl-CoA  (cytosol)
   Genes: OCPOBL_18985
   KEGG R08091; MetaNetX MNXR111670

17. 3-methylcrotonyl-CoA:acetyl-CoA C-acyltransferase, EC 2.3.1.9, 2.3.1.16
   CoA + 5-Methyl-3-oxo-4-hexenoyl-CoA ⇌ H+ + Acetyl-CoA + Dimethylacryloyl-CoA  (cytosol)
   Genes: OCPOBL_18985
   KEGG R08095; MetaNetX MNXR111674

18. 3-ketoacyl-CoA thiolase, EC 2.3.1.9, 2.3.1.16
   CoA + 3-Oxostearoyl-CoA → H+ + Acetyl-CoA + Palmitoyl-CoA  (cytosol)
   Genes: OCPOBL_18985

19. 3alpha,7alpha,12alpha-trihydroxy-5beta-cholanoyl-CoA:propanoyl-CoA C-acyltransferase, EC 2.3.1.176, 2.3.1.154
   Propionyl-CoA + Choloyl-CoA ⇌ CoA + 3alpha,7alpha,12alpha-Trihydroxy-5beta-24-oxocholestanoyl-CoA  (cytosol)
   KEGG R03719; MetaNetX MNXR108369

20. acetyl-CoA C-acyltransferase, putative / 3-ketoacyl-CoA thiolase, putative, EC 2.3.1.9, 2.3.1.16
   CoA + 3alpha,7alpha-Dihydroxy-5beta-24-oxocholestanoyl-CoA → Propionyl-CoA + Chenodeoxyglycocholoyl-CoA  (cytosol)
   Genes: OCPOBL_18985

21. 4,8,12-Trimethyltridecanoyl-CoA:propanoyl-CoA C2-4,8,12-trimethyltridecanoyltransferase, EC 2.3.1.176, 2.3.1.154
   Propionyl-CoA + 4,8,12-Trimethyltridecanoyl-CoA ⇌ CoA + 3-Oxopristanoyl-CoA  (cytosol)
   KEGG R05330; MetaNetX MNXR109488

22. Propanoyl-CoA:acetyl-CoA C-acyltransferase, EC 2.3.1.176, 2.3.1.154
   Propionyl-CoA + Chenodeoxycholoyl-CoA ⇌ CoA + 3alpha,7alpha-Dihydroxy-5beta-24-oxocholestanoyl-CoA  (cytosol)
   KEGG R04811; MetaNetX MNXR109135